Alternate Carbon Metabolism in Escherichia coli str. K-12 substr. MG1655
Subsystem of E. coli wt5h (JBEI/jqmm), a genome-scale metabolic model of Escherichia coli str. K-12 substr. MG1655. It holds 3 reactions and 8 genes.

- Acetaldehyde -> Acetyl CoA in the cytosol. ACALDi, encoded by mhpF.
- Acetyl CoA -> Acetate in the cytosol. Acetyl-CoA:acetoacetyl-CoA transferase (EC 2.8.3.8, 2.8.3.9), encoded by atoD and atoA.
- Dihydroxyacetone + Phosphoenolpyruvate -> Dihydroxyacetone phosphate + Pyruvate in the cytosol. Dihydroxyacetone phosphotransferase (EC 2.7.1.121), encoded by dhaK and dhaL and dhaM and ptsH and ptsI.

Genes: atoD, atoA, mhpF, dhaK, dhaL, dhaM, ptsH, ptsI